One subsystem of Path2Models BMID000000142051, a genome-scale metabolic model of Chlamydia psittaci GR9: 8 reactions and 3 genes.
The model assigns no subsystems; reactions are grouped by the KEGG pathway of their KEGG reaction, so a group may be only a fragment of its pathway. Arrows are two-way because the pipeline did not curate directions.

1. 4-hydroxy-3-polyprenylbenzoate carboxy-lyase, EC 4.1.1.-
   H(+) + 4-Hydroxy-3-polyprenylbenzoate ⇌ CO(2) + 2-Polyprenylphenol  (intracellular)
   Genes: B598_0565

2. 3-octaprenyl-4-hydroxybenzoate carboxy-lyase, EC 4.1.1.-
   H(+) + 4-hydroxy-3-octaprenylbenzoate ⇌ CO(2) + 2-octaprenylphenol  (intracellular)
   Genes: B598_0565

3. R06859, EC 2.1.1.163
   H(+) + Phylloquinone + S-adenosyl-L-homocysteine ⇌ S-adenosyl-L-methionine + demethylphylloquinone  (intracellular)
   Genes: B598_0258

4. S-adenosyl-L-methione:demethylmenaquinone methyltransferase, EC 2.1.1.163
   H(+) + S-adenosyl-L-homocysteine + Menaquinone ⇌ S-adenosyl-L-methionine + 2-Demethylmenaquinone  (intracellular)
   Genes: B598_0258

5. R08774, EC 2.1.1.201
   S-adenosyl-L-homocysteine + 2-Polyprenyl-3-methyl-6-methoxy-1,4-benzoquinone ⇌ S-adenosyl-L-methionine + 2-Polyprenyl-6-methoxy-1,4-benzoquinone  (intracellular)
   Genes: B598_0258

6. methyltransferase, EC 2.1.1.163, 2.1.1.201
   H(+) + S-adenosyl-L-homocysteine + 2-Octaprenyl-3-methyl-6-methoxy-1,4-benzoquinone ⇌ S-adenosyl-L-methionine + 6-methoxy-2-octaprenyl-1,4-benzoquinone  (intracellular)
   Genes: B598_0258

7. Polyisopentenylpyrolinate:4-hydroxybenzoate nonaprenyltransferase, EC 2.5.1.-, 2.5.1.39
   H(+) + diphosphate(3-) + 4-Hydroxy-3-polyprenylbenzoate ⇌ 4-hydroxybenzoate + all-trans-Polyprenyl diphosphate  (intracellular)
   Genes: B598_0564

8. all-trans-octaprenyl-diphosphate:4-hydroxybenzoate 3-octaprenyltransferase, EC 2.5.1.-, 2.5.1.39
   4-hydroxybenzoate + all-trans-Octaprenyl diphosphate ⇌ diphosphate(3-) + 4-hydroxy-3-octaprenylbenzoate  (intracellular)
   Genes: B598_0564

Subsystem: Ubiquinone and other terpenoid-quinone biosynthesis